Terpenoid backbone biosynthesis - Helicobacter pylori 83
KEGG pathway hpx00900
Organism: Helicobacter pylori 83 (Prokaryotes > Bacteria > Campylobacterota > Helicobacter)
Projected from a reference pathway through KEGG orthologs, so not all of it need apply to this organism.
Class: Metabolism > Metabolism of terpenoids and polyketides

Terpenoids, also known as isoprenoids, are a large class of natural products consisting of isoprene (C5) units. There are two biosynthetic pathways, the mevalonate pathway and the non-mevalonate pathway or the MEP/DOXP pathway, for the terpenoid building blocks: isopentenyl diphosphate (IPP) and dimethylallyl diphosphate (DMAPP). The action of prenyltransferases then generates higher-order building blocks: geranyl diphosphate (GPP), farsenyl diphosphate (FPP), and geranylgeranyl diphosphate (GGPP), which are the precursors of monoterpenoids (C10), sesquiterpenoids (C15), and diterpenoids (C20), respectively. Condensation of these building blocks gives rise to the precursors of sterols (C30) and carotenoids (C40). The MEP/DOXP pathway is absent in higher animals and fungi, but in green plants the MEP/DOXP and mevalonate pathways co-exist in separate cellular compartments. The MEP/DOXP pathway, operating in the plastids, is responsible for the formation of essential oil monoterpenes and linalyl acetate, some sesquiterpenes, diterpenes, and carotenoids and phytol. The mevalonate pathway, operating in the cytosol, gives rise to triterpenes, sterols, and most sesquiterpenes.

[C5 isoprenoid biosynthesis, non-mevalonate pathway (module M00096, partly present)]
Step 1: D-Glyceraldehyde 3-phosphate + Pyruvate <=> 1-Deoxy-D-xylulose 5-phosphate. Pyruvate + D-Glyceraldehyde 3-phosphate <=> 1-Deoxy-D-xylulose 5-phosphate + CO2 (R05636, EC 2.2.1.7). Catalysed by 1-deoxy-D-xylulose-5-phosphate synthase: dxs (HMPREF0462_0410).
Step 2: 1-Deoxy-D-xylulose 5-phosphate => 2-C-Methyl-D-erythritol 4-phosphate. 2-C-Methyl-D-erythritol 4-phosphate + NADP+ <=> 1-Deoxy-D-xylulose 5-phosphate + NADPH + H+ (R05688, EC 1.1.1.267). Catalysed by 1-deoxy-D-xylulose-5-phosphate reductoisomerase: dxr (HMPREF0462_0271).
Step 3: 2-C-Methyl-D-erythritol 4-phosphate => 4-(Cytidine 5'-diphospho)-2-C-methyl-D-erythritol. 2-C-Methyl-D-erythritol 4-phosphate + CTP <=> 4-(Cytidine 5'-diphospho)-2-C-methyl-D-erythritol + Diphosphate (R05633, EC 2.7.7.60). Catalysed by 2-C-methyl-D-erythritol 4-phosphate cytidylyltransferase / 2-C-methyl-D-erythritol 2,4-cyclodiphosphate synthase: ispD (HMPREF0462_0488).
Step 4: 4-(Cytidine 5'-diphospho)-2-C-methyl-D-erythritol => 2-Phospho-4-(cytidine 5'-diphospho)-2-C-methyl-D-erythritol. 4-(Cytidine 5'-diphospho)-2-C-methyl-D-erythritol + ATP <=> 2-Phospho-4-(cytidine 5'-diphospho)-2-C-methyl-D-erythritol + ADP (R05634, EC 2.7.1.148). Catalysed by 4-diphosphocytidyl-2-C-methyl-D-erythritol kinase: ispE (HMPREF0462_1423).
Step 5: 2-Phospho-4-(cytidine 5'-diphospho)-2-C-methyl-D-erythritol => 2-C-Methyl-D-erythritol 2,4-cyclodiphosphate. 2-Phospho-4-(cytidine 5'-diphospho)-2-C-methyl-D-erythritol <=> 2-C-Methyl-D-erythritol 2,4-cyclodiphosphate + CMP (R05637, EC 4.6.1.12). Catalysed by 2-C-methyl-D-erythritol 4-phosphate cytidylyltransferase / 2-C-methyl-D-erythritol 2,4-cyclodiphosphate synthase: ispD.
Step 6: 2-C-Methyl-D-erythritol 2,4-cyclodiphosphate => 1-Hydroxy-2-methyl-2-butenyl 4-diphosphate. 2-C-Methyl-D-erythritol 2,4-cyclodiphosphate + 2 Reduced ferredoxin <=> 1-Hydroxy-2-methyl-2-butenyl 4-diphosphate + H2O + 2 Oxidized ferredoxin (R08689, EC 1.17.7.1). Catalysed by (E)-4-hydroxy-3-methylbut-2-enyl-diphosphate synthase: ispG (HMPREF0462_0786). Alternatively: 1-Hydroxy-2-methyl-2-butenyl 4-diphosphate + H2O + Oxidized flavodoxin <=> 2-C-Methyl-D-erythritol 2,4-cyclodiphosphate + Reduced flavodoxin (R10859, EC 1.17.7.3). Catalysed by (E)-4-hydroxy-3-methylbut-2-enyl-diphosphate synthase: ispG.
Step 7: 1-Hydroxy-2-methyl-2-butenyl 4-diphosphate => Isopentenyl diphosphate. 1-Hydroxy-2-methyl-2-butenyl 4-diphosphate + 2 Reduced ferredoxin + 2 H+ <=> Isopentenyl diphosphate + 2 Oxidized ferredoxin + H2O (R05884, EC 1.17.7.4). Catalysed by 4-hydroxy-3-methylbut-2-en-1-yl diphosphate reductase: ispH (HMPREF0462_1068).
Step 8: Isopentenyl diphosphate <=> Dimethylallyl diphosphate. Reaction R01123. No gene is listed for this step.

[C10-C20 isoprenoid biosynthesis, bacteria (module M00364, partly present)]
Step 1: Dimethylallyl diphosphate + Isopentenyl diphosphate => Geranyl diphosphate. Dimethylallyl diphosphate + Isopentenyl diphosphate <=> Diphosphate + Geranyl diphosphate (R01658, EC 2.5.1.1). Catalysed by farnesyl diphosphate synthase: HMPREF0462_0981.
Step 2: Geranyl diphosphate + Isopentenyl diphosphate => trans,trans-Farnesyl diphosphate. Geranyl diphosphate + Isopentenyl diphosphate <=> Diphosphate + trans,trans-Farnesyl diphosphate (R02003, EC 2.5.1.10). Catalysed by farnesyl diphosphate synthase: HMPREF0462_0981.
Step 3: trans,trans-Farnesyl diphosphate + Isopentenyl diphosphate => Geranylgeranyl diphosphate. Reaction R02061. No gene is listed for this step.

[Further reactions]
Acetyl-CoA <=> Acetoacetyl-CoA. 2 Acetyl-CoA <=> CoA + Acetoacetyl-CoA (R00238, EC 2.3.1.9). Catalysed by acetyl-CoA C-acetyltransferase: HMPREF0462_0751.
trans-Anhydromevalonate 5-phosphate => Isopentenyl phosphate. trans-Anhydromevalonate 5-phosphate <=> Isopentenyl phosphate + CO2 (R12895, EC 4.1.1.126). Catalysed by flavin prenyltransferase: HMPREF0462_1459.
1-Hydroxy-2-methyl-2-butenyl 4-diphosphate => Dimethylallyl diphosphate. Dimethylallyl diphosphate + 2 Oxidized ferredoxin + H2O <=> 1-Hydroxy-2-methyl-2-butenyl 4-diphosphate + 2 Reduced ferredoxin + 2 H+ (R08210, EC 1.17.7.4). Catalysed by 4-hydroxy-3-methylbut-2-en-1-yl diphosphate reductase: ispH.
trans,trans-Farnesyl diphosphate => di-trans,poly-cis-Undecaprenyl diphosphate. trans,trans-Farnesyl diphosphate + 8 Isopentenyl diphosphate <=> di-trans,poly-cis-Undecaprenyl diphosphate + 8 Diphosphate (R06447, EC 2.5.1.31). Catalysed by undecaprenyl diphosphate synthase: uppS (HMPREF0462_1235).
trans,trans-Farnesyl diphosphate => all-trans-Octaprenyl diphosphate. trans,trans-Farnesyl diphosphate + 5 Isopentenyl diphosphate <=> all-trans-Octaprenyl diphosphate + 5 Diphosphate (R09248, EC 2.5.1.90). Catalysed by octaprenyl-diphosphate synthase: HMPREF0462_0294.

[Compounds on the reference map, across all species]
Pyruvate; Acetyl-CoA; D-Glyceraldehyde 3-phosphate; Isopentenyl diphosphate; Dimethylallyl diphosphate; Acetoacetyl-CoA; Geranyl diphosphate; Geranylgeranyl diphosphate; (S)-3-Hydroxy-3-methylglutaryl-CoA; (R)-Mevalonate; trans,trans-Farnesyl diphosphate; (R)-5-Phosphomevalonate; (2E,6E)-Farnesol; (R)-5-Diphosphomevalonate; all-trans-Hexaprenyl diphosphate; cis-1,4-Polyisoprene; 2-trans,6-trans-Farnesal; all-trans-Nonaprenyl diphosphate; all-trans-Octaprenyl diphosphate; all-trans-Heptaprenyl diphosphate; all-trans-Pentaprenyl diphosphate; Protein C-terminal S-farnesyl-L-cysteine; di-trans,poly-cis-Undecaprenyl diphosphate; Protein C-terminal S-farnesyl-L-cysteine methyl ester; Phytyl diphosphate; ditrans,polycis-Polyprenyl diphosphate; Polyprenol; 2-C-Methyl-D-erythritol 4-phosphate; 4-(Cytidine 5'-diphospho)-2-C-methyl-D-erythritol; 2-Phospho-4-(cytidine 5'-diphospho)-2-C-methyl-D-erythritol; 1-Deoxy-D-xylulose 5-phosphate; 2-C-Methyl-D-erythritol 2,4-cyclodiphosphate; 1-Hydroxy-2-methyl-2-butenyl 4-diphosphate; Isoprene; 2-cis,6-trans-Farnesyl diphosphate; all-trans-Decaprenyl diphosphate; trans,octacis-Decaprenyl diphosphate; Farnesylcysteine; 2-cis,6-cis-Farnesyl diphosphate; tritrans,heptacis-Undecaprenyl diphosphate; trans,polycis-Polyprenyl diphosphate; S-Farnesyl protein; trans,trans-Farnesyl phosphate; Isopentenyl phosphate; (R)-Mevalonate 3-phosphate; (R)-Mevalonate 3,5-bisphosphate; trans-Anhydromevalonate 5-phosphate

[Related pathways]
Glycolysis / Gluconeogenesis; Ubiquinone and other terpenoid-quinone biosynthesis; Cysteine and methionine metabolism
